Organism: Alistipes shahii WAL 8301
Category: Metabolite Pathway / Metabolic
Propagated by homology from SMP0002032

Description:
The biosynthesis of glutathione starts with the introduction of L-glutamic acid through either a glutamate:sodium symporter, glutamate / aspartate : H+ symporter GltP or a glutamate / aspartate ABC transporter. Once in the cytoplasm, L-glutamice acid reacts with L-cysteine through an ATP glutamate-cysteine ligase resulting in gamma-glutamylcysteine. This compound reacts which Glycine through an ATP driven glutathione synthetase thus catabolizing Glutathione. This compound is metabolized through a spontaneous reaction with an oxidized glutaredoxin resulting in a reduced glutaredoxin and an oxidized glutathione. This compound is reduced by a NADPH glutathione reductase resulting in a glutathione.

Pathway: Glutathione Metabolism III (SMP0524320)